Glutathione metabolism in Borrelia bissettii (strain DN127)
Subsystem of Path2Models BMID000000141195, a genome-scale metabolic model of Borrelia bissettii (strain DN127). It holds 4 reactions and 3 genes.
The model assigns no subsystems; reactions are grouped by the KEGG pathway of their KEGG reaction, so a group may be only a fragment of its pathway. Arrows are two-way because the pipeline did not curate directions.

1. 6-phospho-D-gluconate:NADP+ 2-oxidoreductase (decarboxylating) (MNXR2793_i), EC 1.1.1.-, 1.1.1.44
   CO(2) + D-ribulose 5-phosphate(2-) + NADPH <-> 6-phosphonatooxy-D-gluconate + NADP(+)  (intracellular)
   Genes: BbiDN127_0563

2. D-glucose-6-phosphate:NADP+ 1-oxidoreductase (MNXR2456_i), EC 1.1.1.49
   H(+) + 6-O-phosphono-D-glucono-1,5-lactone + NADPH <-> NADP(+) + beta-D-glucose 6-phosphate(2-)  (intracellular)
   Genes: BbiDN127_0647

3. L-cysteinylglycine dipeptidase (MNXR718_i), EC 3.4.11.1, 3.4.11.2, 3.4.11.23, 3.4.13.-, 3.4.13.18, 3.4.13.3
   H2O + L-cysteinylglycine <-> glycine + L-cysteine zwitterion  (intracellular)
   Genes: BbiDN127_0612

4. R04951 (MNXR15854_i), EC 3.4.11.1, 3.4.11.2, 3.4.11.23, 3.4.13.-
   H2O + R-S-Cysteinylglycine <-> S-alkyl-L-cysteine + glycine  (intracellular)
   Genes: BbiDN127_0612

Genes: BbiDN127_0563, BbiDN127_0647, BbiDN127_0612